L-tryptophan degradation II (via pyruvate) in an organism or community that the file does not name
Subsystem of 4_gapfilling_aucome (AuReMe/MeneVal), a genome-scale metabolic model of an organism or community that the file does not name. It holds 3 reactions and 1 gene.

1. Tryptophanase
   L-tryptophan <-> 2-aminoprop-2-enoate + indole  (cytosol)
   Genes: c4631

2. RXN-15124
   2-aminoprop-2-enoate -> 2-iminopropanoate  (cytosol)

3. RXN-15127
   2-iminopropanoate + H2O -> pyruvate + ammonium  (cytosol)